Lysine biosynthesis in Halobacteroides halobius DSM 5150
Subsystem of KBase model GCF_000328625.1, a genome-scale metabolic model of Halobacteroides halobius DSM 5150. It holds 7 reactions and 5 genes.
The model file names no subsystems; reactions are grouped by the subsystem or pathway that their identifiers have in BiGG, VMH, KEGG or MetaCyc, so a group may be only a fragment of its pathway.

1. N6-Acetyl-LL-2,6-diaminoheptanedioate amidohydrolase (rxn01972_c0), EC 3.5.1.47
   H2O + N-acetyl-LL-2,6-diaminopimelate <-> Acetate + LL-2,6-Diaminopimelate  (cytosol)
   Genes: HALHA_RS01475

2. LL-2,6-Diaminoheptanedioate 2-epimerase (rxn01974_c0), EC 5.1.1.7
   LL-2,6-Diaminopimelate <-> meso-2,6-Diaminopimelate  (cytosol)
   Genes: HALHA_RS04780

3. UDP-N-acetylmuramoyl-L-alanyl-D-glutamate:(L)-meso-2,6-diaminoheptanedioate gamma-ligase (ADP-forming) (rxn02011_c0), EC 6.3.2.13
   ATP + meso-2,6-Diaminopimelate + UDP-N-acetylmuramoyl-L-alanyl-D-glutamate -> ADP + Phosphate + H+ + UDP-N-acetylmuramoyl-L-alanyl-D-gamma-glutamyl-meso-2-6-diaminopimelate  (cytosol)
   Genes: HALHA_RS02025 and HALHA_RS08685

4. UDP-N-acetylmuramoyl-L-alanyl-D-glutamyl-meso-2,6-diaminoheptanedioate:D-alanyl-D-alanine ligase(ADP-forming) (rxn03164_c0), EC 6.3.2.10, 6.3.2.15
   ATP + Ala-Ala + UDP-N-acetylmuramoyl-L-alanyl-D-gamma-glutamyl-meso-2-6-diaminopimelate -> ADP + Phosphate + H+ + UDP-N-acetylmuramoyl-L-alanyl-D-glutamyl-6-carboxy-L-lysyl-D-alanyl- D-alanine  (cytosol)

5. meso-2,6-diaminoheptanedioate carboxy-lyase (L-lysine-forming) (rxn00313_c0), EC 4.1.1.20
   H+ + meso-2,6-Diaminopimelate -> CO2 + L-Lysine  (cytosol)
   Genes: HALHA_RS02970

6. rxn03012 (rxn03012_c0), EC 3.5.99.-
   L-2-Amino-6-oxopimelate -> H2O + H+ + tetrahydrodipicolinate  (cytosol)

7. 2,3,4,5-Tetrahydrodipicolinate:NADP+ oxidoreductase (rxn02929_c0), EC 1.3.1.26
   NADPH + H+ + Dihydrodipicolinate -> NADP + tetrahydrodipicolinate  (cytosol)